A KEGG organism pathway
Organism: Cutibacterium acnes 6609 (Prokaryotes > Bacteria > Actinomycetota > Cutibacterium)
Genes are placed on KEGG's reference pathway by orthology. The organism may not use every step.

Reactions
  Dolichyl phosphate D-mannose + [Protein]-L-serine => (Man)1 (Ser/Thr)1. Dolichyl phosphate D-mannose + [Protein]-L-serine <=> Dolichyl phosphate + G13027 (R07620, EC 2.4.1.109). Catalysed by dolichyl-phosphate-mannose-protein mannosyltransferase: TIB1ST10_02695.

This pathway is Mannose type O-glycan biosynthesis - Cutibacterium acnes 6609.
KEGG pathway pcn00515
Class: Metabolism > Glycan biosynthesis and metabolism

Biosynthesis of mammalian O-mannosyl glycans is initiated by the transfer of mannose from mannose-P-Dol to serine or threonine residue, followed by extensions with N-acetylglucosamine (GlcNAc) and galactose (Gal) to generate core M1, M2 and M3 glycans. Core M1 and M2 glycans can then be further attached by fucose residues, sialic acid terminals and sulfatded glucuroinc acid terminals. Core M3 glycan is involved in the synthesis of alpha-dystroglycan, a heavily glycosylated protein found in muscle and brain tissues. Core M3 glycan contains a tandem repeat of ribitol 5-phosphate (Rbo5P) and -alpha3-GlcA-beta3-Xyl- repeating structures. Defects of genes encoding core glycans and modified core M3 glycans are associated with various congenital diseases, such as muscular dystrophies caused by reduced O-mannosylation of alpha-dystroglycan in skeletal muscles.
